Glutathione metabolism in Pseudomonas syringae pv. tomato (strain DC3000)
Subsystem of Path2Models BMID000000140383, a genome-scale metabolic model of Pseudomonas syringae pv. tomato (strain DC3000). It holds 17 reactions and 19 genes.
The model assigns no subsystems; reactions are grouped by the KEGG pathway of their KEGG reaction, so a group may be only a fragment of its pathway. Arrows are two-way because the pipeline did not curate directions.

reaction | equation | compartment | EC | gene rule | PMID
MNXR2456_i: D-glucose-6-phosphate:NADP+ 1-oxidoreductase | H(+) + 6-O-phosphono-D-glucono-1,5-lactone + NADPH ⇌ NADP(+) + beta-D-glucose 6-phosphate(2-) | intracellular | 1.1.1.49 | zwf [PSPTO_1300] or zwf [PSPTO_3121] | -
MNXR2793_i: 6-phospho-D-gluconate:NADP+ 2-oxidoreductase (decarboxylating) | CO(2) + D-ribulose 5-phosphate(2-) + NADPH ⇌ 6-phosphonatooxy-D-gluconate + NADP(+) | intracellular | 1.1.1.-, 1.1.1.44 | gnd [PSPTO_3122] | -
MNXR31729_i: Isocitrate:NADP+ oxidoreductase (decarboxylating) | CO(2) + 2-oxoglutarate + NADPH ⇌ NADP(+) + isocitrate(3-) | intracellular | 1.1.1.42 | PSPTO_RS17350 [PSPTO_3356] | -
MNXR2826_i: glutathione:NADP+ oxidoreductase | H(+) + glutathione disulfide(2-) + NADPH ⇌ NADP(+) + 2 glutathione | intracellular | 1.6.4.2, 1.8.1.7 | gorA [PSPTO_3112] or gorA [PSPTO_4254] | -
MNXR2828_i: glutathione:hydrogen-peroxide oxidoreductase | hydrogen peroxide + 2 glutathione ⇌ glutathione disulfide(2-) + 2 H2O | intracellular | 1.11.1.9 | PSPTO_RS06195 [PSPTO_1172] or PSPTO_RS08985 [PSPTO_1719] or PSPTO_RS09275 [PSPTO_1781] | -
MNXR2832_i: gamma-L-glutamyl-L-cysteine:glycine ligase (ADP-forming) | H(+) + glutathione + ADP + phosphate ⇌ glycine + ATP + L-gamma-glutamyl-L-cysteinate(1-) | intracellular | 6.3.2.3 | gshB [PSPTO_5035] | -
MNXR32879_i: L-glutamate:L-cysteine gamma-ligase (ADP-forming) | H(+) + L-gamma-glutamyl-L-cysteinate(1-) + ADP + phosphate ⇌ ATP + L-cysteine zwitterion + L-glutamate | intracellular | 6.3.2.2 | gshA [PSPTO_0325] | -
MNXR718_i: L-cysteinylglycine dipeptidase | H2O + L-cysteinylglycine ⇌ glycine + L-cysteine zwitterion | intracellular | 3.4.11.1, 3.4.11.2, 3.4.11.23, 3.4.13.-, 3.4.13.18, 3.4.13.3 | pepN [PSPTO_3788] or PSPTO_RS06710 [PSPTO_1271] | -
MNXR15854_i: R04951 | H2O + R-S-Cysteinylglycine ⇌ S-alkyl-L-cysteine + glycine | intracellular | 3.4.11.1, 3.4.11.2, 3.4.11.23, 3.4.13.- | pepN [PSPTO_3788] or PSPTO_RS06710 [PSPTO_1271] | -
MNXR48635_i: (5-Glutamyl)-peptide:amino-acid 5-glutamyltransferase | H2O + R-S-Glutathione ⇌ H(+) + R-S-Cysteinylglycine + L-glutamate | intracellular | 2.3.2.2 | ggt [PSPTO_0787] | -
MNXR31648_i: glutathione gamma-glutamylaminopeptidase | H2O + glutathione ⇌ L-cysteinylglycine + L-glutamate | intracellular | 2.3.2.2, 3.4.11.4, 3.4.19.13 | ggt [PSPTO_0787] | -
MNXR54737_i: glutathione:L-amino-acid 5-glutamyltransferase | H(+) + an L-amino acid + glutathione ⇌ 5-L-glutamyl amino acid + L-cysteinylglycine | intracellular | 2.3.2.2 | ggt [PSPTO_0787] | -
MNXR51629_i: RX:glutathione R-transferase | hexyl group + R-S-Glutathione ⇌ glutathione + RX | intracellular | 2.5.1.18 | gstA [PSPTO_0929] or PSPTO_RS07175 [PSPTO_1365] or PSPTO_RS10540 [PSPTO_2032] or PSPTO_RS22790 [PSPTO_4398] or PSPTO_RS24720 [PSPTO_4777] | -
MNXR3986_i: L-ornithine carboxy-lyase (putrescine-forming) | H(+) + L-ornithinium(1+) ⇌ putrescine + CO(2) | intracellular | 4.1.1.17 | PSPTO_RS23665 [PSPTO_4572] | -
MNXR4892_i: S-adenosylmethioninamine:putrescine 3-aminopropyltransferase | H(+) + spermidine(3+) + 5'-S-methyl-5'-thioadenosine ⇌ putrescine + S-adenosylmethioninaminium | intracellular | 2.5.1.16 | speE [PSPTO_2055] | -
MNXR4895_i: S-adenosylmethioninamine:spermidine 3-aminopropyltransferase | H(+) + 5'-S-methyl-5'-thioadenosine + spermine(4+) ⇌ spermidine(3+) + S-adenosylmethioninaminium | intracellular | 2.5.1.16, 2.5.1.22 | speE [PSPTO_2055] | -
MNXR60752_i: S-adenosylmethioninamine:cadaverine 3-aminopropyltransferase | H(+) + 5'-S-methyl-5'-thioadenosine + aminopropylcadaverine ⇌ S-adenosylmethioninaminium + cadaverine | intracellular | 2.5.1.16 | speE [PSPTO_2055] | -

Genes: gnd, zwf, speE, PSPTO_RS23665, pepN, PSPTO_RS06710, ggt, PSPTO_RS06195, PSPTO_RS08985, PSPTO_RS09275, PSPTO_RS17350, gshB, gshA, gstA, PSPTO_RS07175, PSPTO_RS10540, PSPTO_RS22790, PSPTO_RS24720, gorA